Pathway: Biosynthesis of secondary metabolites - Streptomyces sp. S1D4-11 (part 2 of 3)
KEGG pathway stsd01110
Organism: Streptomyces sp. S1D4-11 (Prokaryotes > Bacteria > Actinomycetota > Streptomyces)
Genes are placed on KEGG's reference pathway by orthology. The organism may not use every step.

Further reactions
Glycolate + Oxygen <=> Glyoxylate + Hydrogen peroxide (R00475, EC 1.1.3.15). Catalysed by glycolate dehydrogenase FAD-linked subunit: HEP87_21980.
Hydrogen peroxide <=> Oxygen. 2 Hydrogen peroxide <=> Oxygen + 2 H2O (R00009, EC 1.11.1.6). Catalysed by catalase: HEP87_33805, HEP87_34585, HEP87_40555.
Glycine <=> L-Serine. 5,10-Methylenetetrahydrofolate + Glycine + H2O <=> Tetrahydrofolate + L-Serine (R00945, EC 2.1.2.1). Catalysed by glycine hydroxymethyltransferase: glyA (HEP87_05715), HEP87_32525, glyA (HEP87_35385), glyA (HEP87_35980).
Glycine <=> Ammonia. Glycine + Tetrahydrofolate + NAD+ <=> 5,10-Methylenetetrahydrofolate + Ammonia + CO2 + NADH + H+ (R01221, EC 1.4.1.27). Catalysed by glycine cleavage system P protein (glycine dehydrogenase): gcvP (HEP87_11865); dihydrolipoyl dehydrogenase: lpdA (HEP87_07215), lpdA (HEP87_16955); glycine cleavage system H protein: HEP87_05720, gcvH (HEP87_35985), gcvH (HEP87_48300).
GTP <=> 2,5-Diamino-6-(5-phospho-D-ribosylamino)pyrimidin-4(3H)-one. GTP + 4 H2O <=> Formate + 2,5-Diamino-6-(5-phospho-D-ribosylamino)pyrimidin-4(3H)-one + 2 Orthophosphate (R00425, EC 3.5.4.25). Catalysed by GTP cyclohydrolase II: ribA (HEP87_26185), ribA (HEP87_44050), ribA (HEP87_51400); 3,4-dihydroxy 2-butanone 4-phosphate synthase / GTP cyclohydrolase II: HEP87_12260.
D-Ribulose 5-phosphate <=> L-3,4-Dihydroxybutan-2-one 4-phosphate. D-Ribulose 5-phosphate <=> L-3,4-Dihydroxybutan-2-one 4-phosphate + Formate (R07281, EC 4.1.99.12). Catalysed by 3,4-dihydroxy 2-butanone 4-phosphate synthase: ribB (HEP87_53930); 3,4-dihydroxy 2-butanone 4-phosphate synthase / GTP cyclohydrolase II: HEP87_12260.
5-Amino-6-(1-D-ribitylamino)uracil + L-3,4-Dihydroxybutan-2-one 4-phosphate <=> 6,7-Dimethyl-8-(D-ribityl)lumazine. 5-Amino-6-(1-D-ribitylamino)uracil + L-3,4-Dihydroxybutan-2-one 4-phosphate <=> 6,7-Dimethyl-8-(D-ribityl)lumazine + 2 H2O + Orthophosphate (R04457, EC 2.5.1.78). Catalysed by 6,7-dimethyl-8-ribityllumazine synthase: ribH (HEP87_12255).
6,7-Dimethyl-8-(D-ribityl)lumazine <=> Riboflavin. 2 6,7-Dimethyl-8-(D-ribityl)lumazine <=> Riboflavin + 5-Amino-6-(1-D-ribitylamino)uracil (R00066, EC 2.5.1.9). Catalysed by riboflavin synthase: HEP87_12270.
Demethylmenaquinol <=> Menaquinol. Demethylmenaquinol + S-Adenosyl-L-methionine <=> Menaquinol + S-Adenosyl-L-homocysteine (R09736, EC 2.1.1.163). Catalysed by demethylmenaquinone methyltransferase / 2-methoxy-6-polyprenyl-1,4-benzoquinol methylase: HEP87_30965.
4-Hydroxybenzoate + all-trans-Polyprenyl diphosphate <=> 4-Hydroxy-3-polyprenylbenzoate. all-trans-Polyprenyl diphosphate + 4-Hydroxybenzoate <=> 4-Hydroxy-3-polyprenylbenzoate + Diphosphate (R05000, EC 2.5.1.39). Catalysed by 4-hydroxybenzoate polyprenyltransferase: mqnP (HEP87_30855).
4-Hydroxy-3-polyprenylbenzoate <=> 2-Polyprenylphenol. 2-Polyprenylphenol + CO2 <=> 4-Hydroxy-3-polyprenylbenzoate (R04985, EC 4.1.1.98). Catalysed by 4-hydroxy-3-polyprenylbenzoate decarboxylase: HEP87_30850; flavin prenyltransferase: HEP87_30860, HEP87_53735, HEP87_53745.
2-Methoxy-6-all-trans-polyprenyl-1,4-benzoquinol <=> 5-Methoxy-2-methyl-3-(all-trans-polyprenyl)benzene-1,4-diol. S-Adenosyl-L-methionine + 2-Methoxy-6-all-trans-polyprenyl-1,4-benzoquinol <=> S-Adenosyl-L-homocysteine + 5-Methoxy-2-methyl-3-(all-trans-polyprenyl)benzene-1,4-diol (R09737, EC 2.1.1.201). Catalysed by demethylmenaquinone methyltransferase / 2-methoxy-6-polyprenyl-1,4-benzoquinol methylase: HEP87_30965.
Pretetramid <=> 6-Methylpretetramide. S-Adenosyl-L-methionine + Pretetramid <=> S-Adenosyl-L-homocysteine + 6-Methylpretetramide (R09189, EC 2.1.1.-). Catalysed by C-methyltransferase: HEP87_45405.
D-Fructose 6-phosphate <=> D-Mannose 6-phosphate. D-Mannose 6-phosphate <=> D-Fructose 6-phosphate (R00772, EC 5.3.1.8). Catalysed by mannose-6-phosphate isomerase: manA (HEP87_22605).
D-Mannose 6-phosphate <=> D-Mannose 1-phosphate (R01818, EC 5.4.2.8). Catalysed by phosphomannomutase: HEP87_22620; mannose-1-phosphate guanylyltransferase / phosphomannomutase: HEP87_11915.
D-Mannose 1-phosphate <=> GDP-mannose. GTP + D-Mannose 1-phosphate <=> Diphosphate + GDP-mannose (R00885, EC 2.7.7.13). Catalysed by mannose-1-phosphate guanylyltransferase: HEP87_22675; mannose-1-phosphate guanylyltransferase / phosphomannomutase: HEP87_11915.
L-Galactose <=> L-Galactono-1,4-lactone. L-Galactose + NAD+ <=> L-Galactono-1,4-lactone + NADH + H+ (R07675, EC 1.1.1.122). Catalysed by D-threo-aldose 1-dehydrogenase: HEP87_45840, HEP87_51495.
Tetracycline <=> Chlortetracycline. Tetracycline + FADH2 + Cl- + Oxygen + H+ <=> Chlortetracycline + FAD + 2 H2O (R11478, EC 1.14.19.49). Catalysed by tetracycline 7-halogenase / FADH2 O2-dependent halogenase: HEP87_27820.
trans,trans-Farnesyl diphosphate <=> Pentalenene. trans,trans-Farnesyl diphosphate <=> Pentalenene + Diphosphate (R02305, EC 4.2.3.7). Catalysed by pentalenene synthase: HEP87_03355, HEP87_07450.
Anthraniloyl-CoA <=> 2-Methylquinolin-4-ol. Anthraniloyl-CoA + 2 Malonyl-CoA <=> 2-Methylquinolin-4-ol + 3 CO2 + 3 CoA (R12049, EC 2.3.1.-). Catalysed by acyl carrier protein: HEP87_02230, HEP87_18630, HEP87_37930, HEP87_39170, HEP87_40170, HEP87_59025.
Indoleglycerol phosphate <=> Indole. Indoleglycerol phosphate <=> Indole + D-Glyceraldehyde 3-phosphate (R02340, EC 4.2.1.20). Catalysed by tryptophan synthase alpha chain: trpA; tryptophan synthase beta chain: trpB.
L-Methionine <=> S-Adenosyl-L-methionine. Orthophosphate + Diphosphate + S-Adenosyl-L-methionine <=> ATP + L-Methionine + H2O (R00177, EC 2.5.1.6). Catalysed by S-adenosylmethionine synthetase: HEP87_11310, metK (HEP87_12440), metK (HEP87_45585).
L-4-Hydroxyphenylglycine + L-Arginine + L-Serine <=> Nocardicin G. 5 ATP + 3 L-4-Hydroxyphenylglycine + L-Arginine + L-Serine + H2O <=> 5 AMP + 5 Diphosphate + Nocardicin G + L-4-Hydroxyphenylglycyl-L-arginine (R10880). Catalysed by MbtH protein: HEP87_29445, HEP87_29860, HEP87_38025, HEP87_45500.
O-Phospho-L-serine <=> N-[(2S)-2-Amino-2-carboxyethyl]-L-glutamate. O-Phospho-L-serine + L-Glutamate <=> N-[(2S)-2-Amino-2-carboxyethyl]-L-glutamate + Orthophosphate (R11705, EC 2.5.1.140). Catalysed by N-(2-amino-2-carboxyethyl)-L-glutamate synthase: sbnA (HEP87_35140).
Octaketide bicyclic intermediate <=> (S)-Chiral alcohol. Octaketide bicyclic intermediate + NADPH + H+ <=> (S)-Chiral alcohol + NADP+ (R09306, EC 1.1.1.-). Catalysed by ketoreductase RED1: HEP87_02815.
(S)-Chiral alcohol <=> (S)-Hemiketal (R09307). Catalysed by ketoreductase RED1: HEP87_02815.
(S)-Hemiketal <=> (S)-DNPA. (S)-Hemiketal <=> (S)-DNPA + H2O (R09308, EC 4.2.1.-). Catalysed by ketoreductase RED1: HEP87_02815.
dTDP-4-oxo-6-deoxy-D-glucose <=> dTDP-3,4-dioxo-2,6-dideoxy-D-glucose. dTDP-4-oxo-6-deoxy-D-glucose <=> dTDP-3,4-dioxo-2,6-dideoxy-D-glucose + H2O (R05518, EC 4.2.1.159). Catalysed by dTDP-4-dehydro-6-deoxy-alpha-D-glucopyranose 2,3-dehydratase: HEP87_53165.
dTDP-3-methyl-4-oxo-2,6-dideoxy-D-glucose <=> dTDP-3-methyl-4-oxo-2,6-dideoxy-L-allose (R08934, EC 5.1.3.-). Catalysed by NDP-hexose 5-epimerase: HEP87_53110.
L-Aspartate <=> (2S)-2-Nitrobutanedioate. L-Aspartate + 3 NADPH + 3 H+ + 3 Oxygen <=> (2S)-2-Nitrobutanedioate + 3 NADP+ + 4 H2O (R12907, EC 1.14.13.248). Catalysed by L-aspartate N-monooxygenase (nitrosuccinate-forming): HEP87_18270.
2-Hydroxy-5-methyl-1-naphthoate <=> 2,7-Dihydroxy-5-methyl-1-naphthoate. 2-Hydroxy-5-methyl-1-naphthoate + 2 Reduced ferredoxin + 2 H+ + Oxygen <=> 2,7-Dihydroxy-5-methyl-1-naphthoate + 2 Oxidized ferredoxin + H2O (R10796, EC 1.14.15.31). Catalysed by 2-hydroxy-5-methyl-1-naphthoate 7-hydroxylase: HEP87_08575, HEP87_24925, HEP87_39290, HEP87_40140.
(S)-beta-Tyrosyl-[pcp] <=> (S)-3-Chloro-beta-tyrosyl-[pcp]. (S)-beta-Tyrosyl-[pcp] + FADH2 + Cl- + Oxygen + H+ <=> (S)-3-Chloro-beta-tyrosyl-[pcp] + FAD + 2 H2O (R11368, EC 1.14.19.-). Catalysed by FAD-dependent halogenase: HEP87_41780.
Monodechloroaminopyrrolnitrin <=> Aminopyrrolnitrin. Monodechloroaminopyrrolnitrin + FADH2 + Cl- + Oxygen + H+ <=> Aminopyrrolnitrin + FAD + 2 H2O (R11106, EC 1.14.19.-). Catalysed by tetracycline 7-halogenase / FADH2 O2-dependent halogenase: HEP87_27820.
(R)-2-Aza-beta-tyrosyl-[pcp] <=> (R)-2-Aza-3-chloro-beta-tyrosyl-[pcp]. (R)-2-Aza-beta-tyrosyl-[pcp] + FADH2 + Cl- + Oxygen + H+ <=> (R)-2-Aza-3-chloro-beta-tyrosyl-[pcp] + FAD + 2 H2O (R11393, EC 1.14.19.-). Catalysed by FAD-dependent halogenase: HEP87_41780.
Fe-coproporphyrin III <=> Heme. Fe-coproporphyrin III + 2 Hydrogen peroxide <=> Heme + 2 CO2 + 4 H2O (R11522, EC 1.3.98.5). Catalysed by hydrogen peroxide-dependent heme synthase: hemQ (HEP87_39010).
L-Arogenate <=> L-Phenylalanine. L-Arogenate <=> L-Phenylalanine + H2O + CO2 (R00691, EC 4.2.1.51). Catalysed by prephenate dehydratase: pheA.
Cadaverine => N-Hydroxycadaverine. Cadaverine + FADH2 + Oxygen <=> N-Hydroxycadaverine + FAD + H2O (R13598, EC 1.14.13.-). Catalysed by putrescine/cadaverine/1,3-diaminopropane N-hydroxylase: HEP87_16005, HEP87_21220.
trans,trans-Farnesyl diphosphate <=> di-trans,poly-cis-Undecaprenyl diphosphate. trans,trans-Farnesyl diphosphate + 8 Isopentenyl diphosphate <=> di-trans,poly-cis-Undecaprenyl diphosphate + 8 Diphosphate (R06447, EC 2.5.1.31). Catalysed by undecaprenyl diphosphate synthase: uppS (HEP87_01710), HEP87_19345.
trans,trans-Farnesyl diphosphate <=> (1E,4S,5E,7R)-Germacra-1(10),5-dien-11-ol. trans,trans-Farnesyl diphosphate + H2O <=> (1E,4S,5E,7R)-Germacra-1(10),5-dien-11-ol + Diphosphate (R07647, EC 4.2.3.22). Catalysed by germacradienol/geosmin synthase: cyc2 (HEP87_39335).
(1E,4S,5E,7R)-Germacra-1(10),5-dien-11-ol <=> Geosmin. (1E,4S,5E,7R)-Germacra-1(10),5-dien-11-ol + H2O <=> Geosmin + Acetone (R09487, EC 4.1.99.16). Catalysed by germacradienol/geosmin synthase: cyc2.
trans,trans-Farnesyl diphosphate <=> (+)-epi-Isozizaene. trans,trans-Farnesyl diphosphate <=> (+)-epi-Isozizaene + Diphosphate (R07830, EC 4.2.3.37). Catalysed by epi-isozizaene synthase: cyc1 (HEP87_34665).
Links (+)-epi-Isozizaene and (5S)-Albaflavenol. (+)-epi-Isozizaene + 2 Reduced [2Fe-2S] ferredoxin + 2 H+ + Oxygen <=> (5S)-Albaflavenol + 2 Oxidized [2Fe-2S] ferredoxin + H2O (R08851, EC 1.14.15.39). Catalysed by epi-isozizaene 5-monooxygenase / beta-farnesene synthase: HEP87_34670.
Links (5S)-Albaflavenol and Albaflavenone. (5S)-Albaflavenol + 2 Reduced [2Fe-2S] ferredoxin + 2 H+ + Oxygen <=> Albaflavenone + 2 Oxidized [2Fe-2S] ferredoxin + 2 H2O (R08852, EC 1.14.15.39). Catalysed by epi-isozizaene 5-monooxygenase / beta-farnesene synthase: HEP87_34670.
Links (+)-epi-Isozizaene and (5R)-Albaflavenol. (+)-epi-Isozizaene + 2 Reduced [2Fe-2S] ferredoxin + 2 H+ + Oxygen <=> (5R)-Albaflavenol + 2 Oxidized [2Fe-2S] ferredoxin + H2O (R08853, EC 1.14.15.39). Catalysed by epi-isozizaene 5-monooxygenase / beta-farnesene synthase: HEP87_34670.
Links (5R)-Albaflavenol and Albaflavenone. (5R)-Albaflavenol + 2 Reduced [2Fe-2S] ferredoxin + 2 H+ + Oxygen <=> Albaflavenone + 2 Oxidized [2Fe-2S] ferredoxin + 2 H2O (R08854, EC 1.14.15.39). Catalysed by epi-isozizaene 5-monooxygenase / beta-farnesene synthase: HEP87_34670.
trans,trans-Farnesyl diphosphate <=> beta-Farnesene. trans,trans-Farnesyl diphosphate <=> beta-Farnesene + Diphosphate (R08695, EC 4.2.3.47). Catalysed by epi-isozizaene 5-monooxygenase / beta-farnesene synthase: HEP87_34670.
Acyl-carrier protein + Malonyl-CoA <=> Malonyl-[acyl-carrier protein]. Malonyl-CoA + Acyl-carrier protein <=> CoA + Malonyl-[acyl-carrier protein] (R01626, EC 2.3.1.39). Catalysed by [acyl-carrier-protein] S-malonyltransferase: HEP87_18620.
Ultra-long-chain mono-unsaturated trans-2-enoyl-[acyl-carrier protein] <=> Ultra-long-chain mono-unsaturated acyl-[acyl-carrier protein]. Ultra-long-chain mono-unsaturated acyl-[acyl-carrier protein] + NAD+ <=> Ultra-long-chain mono-unsaturated trans-2-enoyl-[acyl-carrier protein] + NADH + H+ (R13269, EC 1.3.1.118). Catalysed by meromycolic acid enoyl-[acyl-carrier protein] reductase: fabI (HEP87_14650).
Ultra-long-chain di-unsaturated trans-2-enoyl-[acyl-carrier protein] <=> Ultra-long-chain di-unsaturated acyl-[acyl-carrier protein]. Ultra-long-chain di-unsaturated acyl-[acyl-carrier protein] + NAD+ <=> Ultra-long-chain di-unsaturated trans-2-enoyl-[acyl-carrier protein] + NADH + H+ (R13273, EC 1.3.1.118). Catalysed by meromycolic acid enoyl-[acyl-carrier protein] reductase: fabI.
Propanoyl-CoA + Malonyl-CoA <=> 3,5,7,9,11,13,15,17,19-Nonaoxo-henicosanoyl-[acp]. Propanoyl-CoA + 9 Malonyl-CoA + Acyl-carrier protein <=> 3,5,7,9,11,13,15,17,19-Nonaoxo-henicosanoyl-[acp] + 9 CO2 + 9 CoA (R06644, EC 2.3.1.-). Catalysed by minimal PKS ketosynthase (KS/KS alpha): HEP87_27710, HEP87_54600; minimal PKS chain-length factor (CLF/KS beta): HEP87_27715, HEP87_54595; minimal PKS acyl carrier protein: HEP87_54590.
7,9,12-Decaketide intermediate 4 <=> 7,9,12-Decaketide intermediate 5. 7,9,12-Decaketide intermediate 4 + NADPH + H+ <=> 7,9,12-Decaketide intermediate 5 + NADP+ (R09264, EC 1.1.1.-). Catalysed by ketoreductase: fabG.
Acetyl-CoA <=> Malonyl-CoA. ATP + Acetyl-CoA + HCO3- <=> ADP + Orthophosphate + Malonyl-CoA (R00742, EC 6.4.1.2). Catalysed by acetyl-CoA/propionyl-CoA/long-chain acyl-CoA carboxylase, biotin carboxylase, biotin carboxyl carrier protein: HEP87_27700, HEP87_33080.
Acetaldehyde <=> Acetate. Acetaldehyde + NAD+ + H2O <=> Acetate + NADH + H+ (R00710, EC 1.2.1.3). Catalysed by aldehyde dehydrogenase (NAD+): HEP87_01225, HEP87_07090, HEP87_13985, HEP87_18085, HEP87_30015, HEP87_33030, HEP87_55215.
Acetate <=> Acetyl-CoA. ATP + Acetate + CoA <=> AMP + Diphosphate + Acetyl-CoA (R00235, EC 6.2.1.1). Catalysed by acetyl-CoA synthetase: acs (HEP87_29605), HEP87_40530.
Propanoyl-CoA + Acetyl-CoA <=> 2-Methylacetoacetyl-CoA. Propanoyl-CoA + Acetyl-CoA <=> CoA + 2-Methylacetoacetyl-CoA (R00927, EC 2.3.1.16). Catalysed by acetyl-CoA acyltransferase: HEP87_05075, HEP87_11650, HEP87_16085, HEP87_18020, HEP87_18185, HEP87_38950.
cis-beta-D-Glucosyl-2-hydroxycinnamate <=> cis-2-Hydroxycinnamate. cis-beta-D-Glucosyl-2-hydroxycinnamate + H2O <=> cis-2-Hydroxycinnamate + D-Glucose (R04998, EC 3.2.1.21). Catalysed by beta-glucosidase: HEP87_22235; beta-glucosidase: HEP87_19465, HEP87_21320.
Acetaldehyde <=> Acetate. Acetaldehyde + NADP+ + H2O <=> Acetate + NADPH + H+ (R00711, EC 1.2.1.-). Catalysed by aldehyde dehydrogenase: HEP87_10175.
Malonyl-CoA <=> Dodecanoyl-[acyl-carrier protein]. Malonyl-CoA + Acetyl-CoA <=> Dodecanoyl-[acyl-carrier protein] (R11671). Catalysed by 3-oxoacyl-[acyl-carrier protein] reductase: HEP87_05035, fabG (HEP87_11755), fabG (HEP87_14655), HEP87_14825, HEP87_24440, HEP87_29455, HEP87_37640, HEP87_50085, HEP87_52620, HEP87_53020, HEP87_53695, HEP87_53915; [acyl-carrier-protein] S-malonyltransferase: HEP87_18620.
7,9,12-Decaketide intermediate 3 <=> UWM6 (R09340). Catalysed by cyclase: HEP87_27705, HEP87_54605.
UWM6 <=> Rabelomycin (R09341). Catalysed by bifunctional hydroxylase/dehydrase: HEP87_27740.
L-Aspartate <=> Oxaloacetate. L-Aspartate + 2-Oxoglutarate <=> Oxaloacetate + L-Glutamate (R00355, EC 2.6.1.1). Catalysed by aspartate aminotransferase: HEP87_31415, HEP87_48160.
Phosphoenolpyruvate + Glycerone <=> Pyruvate + Glycerone phosphate (R01012, EC 2.7.1.121). Catalysed by phosphoenolpyruvate---glycerone phosphotransferase subunit DhaK: HEP87_57565.
Glycerone phosphate <=> sn-Glycerol 1-phosphate. sn-Glycerol 1-phosphate + NAD+ <=> Glycerone phosphate + NADH + H+ (R05679, EC 1.1.1.261). Catalysed by glycerol-1-phosphate dehydrogenase [NAD(P)+]: HEP87_44865.
Glycerone phosphate <=> sn-Glycerol 1-phosphate. sn-Glycerol 1-phosphate + NADP+ <=> Glycerone phosphate + NADPH + H+ (R05680, EC 1.1.1.261). Catalysed by glycerol-1-phosphate dehydrogenase [NAD(P)+]: HEP87_44865.
Pyruvate <=> Phosphoenolpyruvate. ATP + Pyruvate <=> ADP + Phosphoenolpyruvate (R00200, EC 2.7.1.40). Catalysed by pyruvate kinase: pyk (HEP87_35675).
Pyruvate <=> Acetyl-CoA. Pyruvate + CoA + NAD+ <=> Acetyl-CoA + CO2 + NADH + H+ (R00209, EC 1.2.1.104). Catalysed by pyruvate dehydrogenase E1 component: aceE (HEP87_16975), aceE (HEP87_18560); dihydrolipoyl dehydrogenase: lpdA.
Pyruvate <=> Acetyl-CoA. 2 Reduced ferredoxin + Acetyl-CoA + CO2 + 2 H+ <=> 2 Oxidized ferredoxin + Pyruvate + CoA (R01196, EC 1.2.7.11). Catalysed by 2-oxoglutarate/2-oxoacid ferredoxin oxidoreductase subunit alpha: HEP87_31205; 2-oxoglutarate/2-oxoacid ferredoxin oxidoreductase subunit beta: HEP87_31200.
Oxaloacetate <=> Phosphoenolpyruvate. GTP + Oxaloacetate <=> GDP + Phosphoenolpyruvate + CO2 (R00431, EC 4.1.1.32). Catalysed by phosphoenolpyruvate carboxykinase (GTP): HEP87_33440.
Oxaloacetate <=> Phosphoenolpyruvate. ITP + Oxaloacetate <=> IDP + Phosphoenolpyruvate + CO2 (R00726, EC 4.1.1.32). Catalysed by phosphoenolpyruvate carboxykinase (GTP): HEP87_33440.
4-Coumarate <=> 4-Hydroxystyrene. 4-Coumarate <=> 4-Hydroxystyrene + CO2 (R02952, EC 4.1.1.102). Catalysed by flavin prenyltransferase: HEP87_30860, HEP87_53735, HEP87_53745.
Sinapyl alcohol <=> Syringyl lignin (R03919, EC 1.11.1.21). Catalysed by catalase-peroxidase: katG (HEP87_10845).
Dopamine <=> 3,4-Dihydroxyphenylacetaldehyde. Dopamine + H2O + Oxygen <=> 3,4-Dihydroxyphenylacetaldehyde + Ammonia + Hydrogen peroxide (R04300, EC 1.4.3.21). Catalysed by primary-amine oxidase: HEP87_39420.
(S)-4-Hydroxymandelate <=> 4-Hydroxyphenylglyoxylate. (S)-4-Hydroxymandelate + Oxygen <=> 4-Hydroxyphenylglyoxylate + Hydrogen peroxide (R06633, EC 1.1.3.46). Catalysed by 4-hydroxymandelate oxidase: HEP87_18855.
L-Tyrosine <=> 3,4-Dihydroxy-L-phenylalanine. L-Tyrosine + Oxygen <=> 3,4-Dihydroxy-L-phenylalanine + H2O (R00731, EC 1.14.18.1). Catalysed by tyrosinase: HEP87_06100.
L-Tyrosine <=> 3-(4-Hydroxyphenyl)pyruvate. L-Tyrosine + 2-Oxoglutarate <=> 3-(4-Hydroxyphenyl)pyruvate + L-Glutamate (R00734, EC 2.6.1.1, 2.6.1.9). Catalysed by aspartate aminotransferase: HEP87_31415, HEP87_48160; histidinol-phosphate aminotransferase: HEP87_16305, hisC, HEP87_45580.
Tyramine <=> Dopamine. Tyramine + Oxygen + NADH + H+ <=> Dopamine + NAD+ + H2O (R02383, EC 1.14.18.1). Catalysed by tyrosinase: HEP87_06100.
L-Tyrosine <=> 3,4-Dihydroxy-L-phenylalanine. L-Tyrosine + Hydrogen peroxide <=> 3,4-Dihydroxy-L-phenylalanine + H2O (R12611, EC 1.11.2.6). Catalysed by L-tyrosine peroxygenase: HEP87_61820.
Coniferyl alcohol <=> Guaiacyl lignin (R02596, EC 1.11.1.21). Catalysed by catalase-peroxidase: katG.
4-Coumaryl alcohol <=> p-Hydroxyphenyl lignin (R04007, EC 1.11.1.21). Catalysed by catalase-peroxidase: katG.
Isopentenyl diphosphate + Geranyl diphosphate <=> 2-cis,6-trans-Farnesyl diphosphate. Geranyl diphosphate + Isopentenyl diphosphate <=> 2-cis,6-trans-Farnesyl diphosphate + Diphosphate (R08528, EC 2.5.1.68). Catalysed by short-chain Z-isoprenyl diphosphate synthase: HEP87_33740.
Dimethylallyl diphosphate <=> tRNA containing 6-isopentenyladenosine. Dimethylallyl diphosphate + tRNA adenine <=> Diphosphate + tRNA containing 6-isopentenyladenosine (R01122, EC 2.5.1.75). Catalysed by tRNA dimethylallyltransferase: miaA (HEP87_37985).
Dimethylallyl diphosphate <=> 1-Hydroxy-2-methyl-2-butenyl 4-diphosphate. Dimethylallyl diphosphate + 2 Oxidized ferredoxin + H2O <=> 1-Hydroxy-2-methyl-2-butenyl 4-diphosphate + 2 Reduced ferredoxin + 2 H+ (R08210, EC 1.17.7.4). Catalysed by 4-hydroxy-3-methylbut-2-en-1-yl diphosphate reductase: HEP87_33880.
Chorismate <=> 3-[(1-Carboxyvinyl)oxy]benzoate. Chorismate <=> 3-[(1-Carboxyvinyl)oxy]benzoate + H2O (R10666, EC 4.2.1.151). Catalysed by chorismate dehydratase: HEP87_30920.
3-[(1-Carboxyvinyl)oxy]benzoate <=> 6-Amino-6-deoxyfutalosine. S-Adenosyl-L-methionine + 3-[(1-Carboxyvinyl)oxy]benzoate + H2O <=> 6-Amino-6-deoxyfutalosine + L-Methionine + HCO3- (R10667, EC 2.5.1.120). Catalysed by aminodeoxyfutalosine synthase: mqnE (HEP87_30870).
Dehypoxanthine futalosine <=> Cyclic dehypoxanthine futalosine. Dehypoxanthine futalosine + S-Adenosyl-L-methionine <=> Cyclic dehypoxanthine futalosine + 5'-Deoxyadenosine + L-Methionine (R08588, EC 1.21.98.1). Catalysed by cyclic dehypoxanthinyl futalosine synthase: mqnC (HEP87_30935).
Cyclic dehypoxanthine futalosine <=> 1,4-Dihydroxy-6-naphthoate. Cyclic dehypoxanthine futalosine <=> 1,4-Dihydroxy-6-naphthoate + Glycerone (R08589, EC 4.1.99.29). Catalysed by 5,8-dihydroxy-2-naphthoate synthase: HEP87_25040.
Menaquinone <=> Menaquinol. Menaquinone + H+ + NADH <=> Menaquinol + NAD+ (R02964, EC 1.6.5.2). Catalysed by NAD(P)H dehydrogenase (quinone): HEP87_02525, HEP87_36695, HEP87_55400, wrbA (HEP87_64215); NAD(P)H dehydrogenase (quinone): HEP87_31190, HEP87_45310, HEP87_63205.
Futalosine <=> Dehypoxanthine futalosine. Futalosine + H2O <=> Dehypoxanthine futalosine + Hypoxanthine (R08587, EC 3.2.2.26). Catalysed by futalosine hydrolase: HEP87_25035.
(2S,3S)-2,3-Dihydro-2,3-dihydroxybenzoate <=> 2,3-Dihydroxybenzoate. (2S,3S)-2,3-Dihydro-2,3-dihydroxybenzoate + NAD+ <=> 2,3-Dihydroxybenzoate + NADH + H+ (R01505, EC 1.3.1.28). Catalysed by 2,3-dihydro-2,3-dihydroxybenzoate dehydrogenase: HEP87_41805.
2,3-Dihydroxybenzoate <=> Enterochelin. 6 ATP + 3 2,3-Dihydroxybenzoate + 3 L-Serine <=> Enterochelin + 6 AMP + 6 Diphosphate (R07644, EC 6.3.2.14). Catalysed by enterobactin synthetase component D / holo-[acyl-carrier protein] synthase: HEP87_44280; 2,3-dihydroxybenzoate---[aryl-carrier protein] ligase: HEP87_41790; L-serine---[L-seryl-carrier protein] ligase: HEP87_29440.
Phylloquinol <=> Phylloquinone. Phylloquinone + NADH + H+ <=> Phylloquinol + NAD+ (R03816, EC 1.6.5.2). Catalysed by NAD(P)H dehydrogenase (quinone): HEP87_02525, HEP87_36695, HEP87_55400, wrbA; NAD(P)H dehydrogenase (quinone): HEP87_31190, HEP87_45310, HEP87_63205.
L-Valine <=> 3-Methyl-2-oxobutanoic acid. L-Valine + Pyruvate <=> 3-Methyl-2-oxobutanoic acid + L-Alanine (R01215, EC 2.6.1.66). Catalysed by alanine-synthesizing transaminase: HEP87_33515, HEP87_40635.
L-Valine <=> 3-Methyl-2-oxobutanoic acid. L-Valine + H2O + NAD+ <=> 3-Methyl-2-oxobutanoic acid + Ammonia + NADH + H+ (R01434, EC 1.4.1.23). Catalysed by valine dehydrogenase (NAD+): HEP87_26270.
2-Oxoglutarate <=> Succinyl-CoA. 2 Reduced ferredoxin + Succinyl-CoA + CO2 + 2 H+ <=> 2 Oxidized ferredoxin + 2-Oxoglutarate + CoA (R01197, EC 1.2.7.11, 1.2.7.3). Catalysed by 2-oxoglutarate/2-oxoacid ferredoxin oxidoreductase subunit alpha: HEP87_31205; 2-oxoglutarate/2-oxoacid ferredoxin oxidoreductase subunit beta: HEP87_31200.
2-Oxoglutarate <=> Succinyl-CoA. 2-Oxoglutarate + CoA + NAD+ <=> Succinyl-CoA + CO2 + NADH + H+ (R08549, EC 1.2.1.105). Catalysed by dihydrolipoyl dehydrogenase: lpdA; multifunctional 2-oxoglutarate metabolism enzyme: HEP87_34955.
L-Glutamate <=> 2-Oxoglutarate. 2 L-Glutamate + NADP+ <=> L-Glutamine + 2-Oxoglutarate + NADPH + H+ (R00114, EC 1.4.1.13). Catalysed by glutamate synthase (NADPH) small chain: HEP87_15740, HEP87_16155.
L-Glutamate <=> L-Glutamyl 5-phosphate. ATP + L-Glutamate <=> ADP + L-Glutamyl 5-phosphate (R00239, EC 2.7.2.11). Catalysed by glutamate 5-kinase: proB (HEP87_19965).
L-Glutamate <=> N-Acetyl-L-glutamate. Acetyl-CoA + L-Glutamate <=> CoA + N-Acetyl-L-glutamate (R00259, EC 2.3.1.1). Catalysed by amino-acid N-acetyltransferase: HEP87_30220; glutamate N-acetyltransferase / amino-acid N-acetyltransferase: argJ (HEP87_13070); N-acetylglutamate synthase: HEP87_34180.
N-Acetyl-L-glutamate <=> N-Acetyl-L-glutamate 5-phosphate. ATP + N-Acetyl-L-glutamate <=> ADP + N-Acetyl-L-glutamate 5-phosphate (R02649, EC 2.7.2.8). Catalysed by acetylglutamate kinase: argB (HEP87_13065).
L-Glutamate + L-Aspartate 4-semialdehyde <=> 2-Oxoglutarate + L-2,4-Diaminobutanoate (R06977, EC 2.6.1.76). Catalysed by diaminobutyrate-2-oxoglutarate transaminase: ectB (HEP87_15030), HEP87_38050.
Uroporphyrinogen I <=> Coproporphyrinogen I. Uroporphyrinogen I <=> Coproporphyrinogen I + 4 CO2 (R04972, EC 4.1.1.37). Catalysed by uroporphyrinogen decarboxylase: hemE.
Coproporphyrinogen III <=> Coproporphyrin III. Coproporphyrinogen III + 3 Oxygen <=> Coproporphyrin III + 3 Hydrogen peroxide (R04178, EC 1.3.3.15). Catalysed by protoporphyrinogen/coproporphyrinogen III oxidase: hemG.
Heme <=> Heme O. Heme + H2O + trans,trans-Farnesyl diphosphate <=> Heme O + Diphosphate (R07411, EC 2.5.1.141). Catalysed by heme o synthase: HEP87_15450.
Heme O <=> Heme A. Heme O + H2O + 2 Acceptor <=> Heme A + 2 Reduced acceptor (R07412, EC 1.17.99.9). Catalysed by heme a synthase: HEP87_15435.
Heme <=> Biliverdin. Heme + 6 Reduced ferredoxin + 3 Oxygen + 6 H+ <=> Biliverdin + Fe2+ + CO + 6 Oxidized ferredoxin + 3 H2O (R11579, EC 1.14.15.20). Catalysed by heme oxygenase (biliverdin-producing, ferredoxin): HEP87_17475.
3-Phospho-D-glycerate <=> 3-Phospho-D-glyceroyl phosphate. ATP + 3-Phospho-D-glycerate <=> ADP + 3-Phospho-D-glyceroyl phosphate (R01512, EC 2.7.2.3). Catalysed by phosphoglycerate kinase: pgk (HEP87_15550).
3-Phospho-D-glycerate <=> 3-Phosphonooxypyruvate. 3-Phospho-D-glycerate + NAD+ <=> 3-Phosphonooxypyruvate + NADH + H+ (R01513, EC 1.1.1.95). Catalysed by D-3-phosphoglycerate dehydrogenase / 2-oxoglutarate reductase: serA (HEP87_36225), HEP87_52245.
L-Serine <=> Pyruvate. L-Serine <=> Pyruvate + Ammonia (R00220, EC 4.3.1.19). Catalysed by threonine dehydratase: ilvA (HEP87_33330).
L-Serine <=> O-Phospho-L-serine. O-Phospho-L-serine + H2O <=> L-Serine + Orthophosphate (R00582, EC 3.1.3.3). Catalysed by phosphoserine phosphatase: serB (HEP87_14620), HEP87_27305.
O-Phospho-L-serine <=> 3-Phosphonooxypyruvate. O-Phospho-L-serine + 2-Oxoglutarate <=> 3-Phosphonooxypyruvate + L-Glutamate (R04173, EC 2.6.1.52). Catalysed by phosphoserine aminotransferase: serC (HEP87_24930).
L-Serine <=> L-Cysteine. L-Serine + Hydrogen sulfide <=> L-Cysteine + H2O (R00891, EC 4.2.1.22). Catalysed by cystathionine beta-synthase: HEP87_22985.
L-Serine <=> L-Cystathionine. L-Serine + L-Homocysteine <=> L-Cystathionine + H2O (R01290, EC 4.2.1.22). Catalysed by cystathionine beta-synthase: HEP87_22985.
L-Cystathionine <=> L-Cysteine. L-Cystathionine + H2O <=> L-Cysteine + Ammonia + 2-Oxobutanoate (R01001, EC 4.4.1.1). Catalysed by cystathionine gamma-lyase: HEP87_27285.
L-Cystathionine <=> L-Homocysteine. L-Cystathionine + H2O <=> L-Homocysteine + Ammonia + Pyruvate (R01286, EC 4.4.1.13). Catalysed by cysteine-S-conjugate beta-lyase: HEP87_54345.
L-Homocysteine <=> L-Methionine. 5-Methyltetrahydrofolate + L-Homocysteine <=> Tetrahydrofolate + L-Methionine (R00946, EC 2.1.1.13). Catalysed by 5-methyltetrahydrofolate--homocysteine methyltransferase: metH (HEP87_13665).
2-(2'-Methylthio)ethylmalic acid <=> 3-(2'-Methylthio)ethylmalic acid (R08620, EC 4.2.1.170). Catalysed by 3-isopropylmalate/(R)-2-methylmalate dehydratase large subunit: leuC.
2-Oxo-5-methylthiopentanoic acid <=> Homomethionine. 2-Oxo-5-methylthiopentanoic acid + L-Amino acid <=> Homomethionine + 2-Oxo acid (R08622, EC 2.6.1.-). Catalysed by branched-chain amino acid aminotransferase: HEP87_12840, HEP87_36310, HEP87_45565.
L-Homocysteine <=> L-Methionine. S-Methyl-L-methionine + L-Homocysteine <=> 2 L-Methionine (R11063, EC 2.1.1.10). Catalysed by homocysteine S-methyltransferase: mmuM (HEP87_39650).
2-Phospho-D-glycerate <=> Phosphoenolpyruvate. 2-Phospho-D-glycerate <=> Phosphoenolpyruvate + H2O (R00658, EC 4.2.1.11). Catalysed by enolase 1/2/3: eno (HEP87_23060).
2-Phospho-D-glycerate <=> 3-Phospho-D-glycerate (R01518, EC 5.4.2.11). Catalysed by 2,3-bisphosphoglycerate-dependent phosphoglycerate mutase: HEP87_25530; 2,3-bisphosphoglycerate-dependent phosphoglycerate mutase: HEP87_11320.
Ammonia <=> L-Glutamine. L-Glutamine + H2O <=> L-Glutamate + Ammonia (R00256, EC 3.5.1.2, 6.3.5.5). Catalysed by glutaminase: HEP87_08605; carbamoyl-phosphate synthase large subunit: carB; carbamoyl-phosphate synthase small subunit: carA; phosphoribosylformylglycinamidine synthase subunit PurQ / glutaminase: purQ (HEP87_26310).
Acarbose <=> Acarbose 7IV-phosphate. ATP + Acarbose <=> ADP + Acarbose 7IV-phosphate (R11184, EC 2.7.1.187). Catalysed by acarbose 7IV-phosphotransferase: HEP87_49100.
L-Proline <=> (S)-1-Pyrroline-5-carboxylate. L-Proline + Quinone <=> (S)-1-Pyrroline-5-carboxylate + Hydroquinone (R01253, EC 1.5.5.2). Catalysed by proline dehydrogenase: HEP87_36265.
ATP + Glycerol <=> ADP + sn-Glycerol 3-phosphate (R00847, EC 2.7.1.30). Catalysed by glycerol kinase: glpK (HEP87_12005), glpK (HEP87_13680).
Links sn-Glycerol 3-phosphate and Glycerol. sn-Glycerol 3-phosphate + H2O <=> Glycerol + Orthophosphate (R00841, EC 3.1.3.21). Catalysed by glycerol-1-phosphatase: HEP87_14510.
ADP <=> ATP. ATP + H2O <=> ADP + Orthophosphate (R00086, EC 3.6.1.15). Catalysed by nucleoside-triphosphatase: HEP87_09945.
Links D-Glyceraldehyde and D-Glycerate. D-Glyceraldehyde + NAD+ + H2O <=> D-Glycerate + NADH + H+ (R01752, EC 1.2.1.3). Catalysed by aldehyde dehydrogenase (NAD+): HEP87_01225, HEP87_07090, HEP87_13985, HEP87_18085, HEP87_30015, HEP87_33030, HEP87_55215.
CDP-diacylglycerol <=> Phosphatidylserine. CDP-diacylglycerol + L-Serine <=> CMP + Phosphatidylserine (R01800, EC 2.7.8.8). Catalysed by CDP-diacylglycerol---serine O-phosphatidyltransferase: pssA (HEP87_42390).
Phosphatidylserine <=> Phosphatidylethanolamine. Phosphatidylserine <=> Phosphatidylethanolamine + CO2 (R02055, EC 4.1.1.65). Catalysed by phosphatidylserine decarboxylase: HEP87_42395.
Phosphatidate <=> CDP-diacylglycerol. CTP + Phosphatidate <=> Diphosphate + CDP-diacylglycerol (R01799, EC 2.7.7.41). Catalysed by phosphatidate cytidylyltransferase: HEP87_36925.
Phosphatidate <=> 1-Acyl-sn-glycerol 3-phosphate. Phosphatidate + CoA <=> 1-Acyl-sn-glycerol 3-phosphate + Acyl-CoA (R02241, EC 2.3.1.51). Catalysed by 1-acyl-sn-glycerol-3-phosphate acyltransferase: HEP87_10450, HEP87_12975, HEP87_14345, HEP87_16680, HEP87_53925.
